Generated by homology with MetaCyc database (JunGeng/Microbiota-D3): thiamine salvage II
Organism: Bilophila wadsworthia ATCC 49260
3 reactions and 3 genes.

1. hydroxyethylthiazole kinase, EC 2.7.1.50
   ATP + 5-(2-hydroxyethyl)-4-methylthiazole => ADP + H+ + 4-methyl-5-(2-phosphooxyethyl)thiazole  (system)
   Genes: WP_029434803.1

2. TMP diphosphorylase;thiamine-phosphate diphosphorylase;thiamine monophosphate pyrophosphorylase;thiamine phosphate synthase, EC 2.5.1.3
   4-amino-2-methyl-5-(diphosphooxymethyl)pyrimidine + H+ + 4-methyl-5-(2-phosphooxyethyl)thiazole => diphosphate + thiamine phosphate  (system)
   Genes: WP_029435949.1

3. thiamine-monophosphate kinase;thiamine monophosphate kinase, EC 2.7.4.16
   ATP + thiamine phosphate => ADP + thiamine diphosphate  (system)
   Genes: WP_029435976.1

Genes: WP_029434803.1, WP_029435949.1, WP_029435976.1